modelPP_SOD (edkerk/pcSecYeastSpecies): Transport (part 19 of 29)
Organism: Komagataella phaffii GS115
6211 reactions and 186 genes.
The model file names no subsystems; reactions are grouped by the subsystem or pathway that their identifiers have in BiGG, VMH, KEGG or MetaCyc, so a group may be only a fragment of its pathway.

3979. PAS_chr3_0649_M8_COPII_common_ERGLA_Sec12p_Sar1p_Sec23p_Sec24p_Erv29p COPII formation
   PAS_chr3_0649_M8_COP_coated [endoplasmic reticulum] → PAS_chr3_0649_M8_COP_coated [cytoplasm]

3980. PAS_chr3_0649_M8_COPII_common_ERGLA_Ypt1p_Uso1p_bug1p_Bet3p_Bet5p_Trs20p_Trs23p_Trs31p_Trs33p COPII fusion
   H2O [cytoplasm] + GTP [cytoplasm] + PAS_chr3_0649_M8_COP_coated [cytoplasm] → H+ [cytoplasm] + Phosphate [cytoplasm] + GDP [cytoplasm] + PAS_chr3_0649_M8 [Golgi]

3981. PAS chr3 0649 M8 GNG G4 mature LDSV Arf1p Sec3p Sec5p Sec6p Sec8p Sec10p Sec15p Exo70p Exo84p Sec4p Chc1p Clc1p
   H2O [cytoplasm] + GTP [cytoplasm] + PAS_chr3_0649_M8_GNG_G4_mature [Golgi] → H+ [cytoplasm] + Phosphate [cytoplasm] + GDP [cytoplasm] + PAS_chr3_0649_folding [cell envelope]

3982. THMt2_no_1_fwd_complex_formation
   PAS_chr3_0649_folding [cell envelope] → THMt2_no_1_fwd_complex [cytoplasm]

3983. Importing PAS_chr3_0651 into n
   PAS_chr3_0651_peptide [cytoplasm] → PAS_chr3_0651_peptide [nucleus]

3984. export PAS_chr3_0651 subunit from n
   PAS_chr3_0651_subunit [nucleus] → PAS_chr3_0651_subunit [cytoplasm]

3985. Importing PAS_chr3_0659 into m
   PAS_chr3_0659_peptide [cytoplasm] → PAS_chr3_0659_peptide [mitochondrion]

3986. export PAS_chr3_0659 subunit from m
   PAS_chr3_0659_subunit [mitochondrion] → PAS_chr3_0659_subunit [cytoplasm]

3987. PAS_chr3_0674_Post_translation_PSTA_sec_BIP_NEFS_complex
   13 H2O [cytoplasm] + 13 ATP [cytoplasm] + PAS_chr3_0674_translocate_3 [cytoplasm] → 13 H+ [cytoplasm] + 13 Phosphate [cytoplasm] + 13 ADP [cytoplasm] + PAS_chr3_0674 [endoplasmic reticulum]

3988. PAS_chr3_0674_Signal peptidase
   H2O [cytoplasm] + PAS_chr3_0674_translocate_3 [cytoplasm] → PAS_chr3_0674 [endoplasmic reticulum] + PAS_chr3_0674_sp [endoplasmic reticulum]

3989. PAS_chr3_0674_export sp to cytosol
   PAS_chr3_0674_sp [endoplasmic reticulum] → PAS_chr3_0674_sp [cytoplasm]

3990. PAS_chr3_0674_M9_Survaliancecplx formation of misfoled protein_Yos9p_Hrd1p_Hrd3p
   8 Ubiquitin_for_Transfer [cytoplasm] + PAS_chr3_0674_M9_misf_G5 [endoplasmic reticulum] → 8 Ubiquitin [cytoplasm] + PAS_chr3_0674_M9_misf_G6 [cytoplasm]

3991. PAS chr3 0674 M9 ERAD sec Dsk2p Rad23p Png1p Uba1p complex
   PAS_chr3_0674_M9_misf_G6 [cytoplasm] → 4 N-Acetyl-D-glucosamine 1-phosphate [cytoplasm] + 14 D-Mannose [endoplasmic reticulum] + PAS_chr3_0674_misfolding [cytoplasm]

3992. PAS_chr3_0674_M8_COPII_common_ERGLA_Sec12p_Sar1p_Sec23p_Sec24p_Erv29p COPII formation
   PAS_chr3_0674_M8_COP_coated [endoplasmic reticulum] → PAS_chr3_0674_M8_COP_coated [cytoplasm]

3993. PAS_chr3_0674_M8_COPII_common_ERGLA_Ypt1p_Uso1p_bug1p_Bet3p_Bet5p_Trs20p_Trs23p_Trs31p_Trs33p COPII fusion
   H2O [cytoplasm] + GTP [cytoplasm] + PAS_chr3_0674_M8_COP_coated [cytoplasm] → H+ [cytoplasm] + Phosphate [cytoplasm] + GDP [cytoplasm] + PAS_chr3_0674_M8 [Golgi]

3994. PAS chr3 0674 M8 GNG G4 mature transportFromGolgiToOthercompartment
   PAS_chr3_0674_M8_GNG_G4_mature [Golgi] → PAS_chr3_0674_folding [mitochondrion]

3995. L_LACDm_no_1_fwd_complex_formation
   PAS_chr3_0674_folding [mitochondrion] → L_LACDm_no_1_fwd_complex [cytoplasm]

3996. D_LACDm_no_1_fwd_complex_formation
   PAS_chr3_0674_folding [mitochondrion] → D_LACDm_no_1_fwd_complex [cytoplasm]

3997. D_LACDcm_no_5_fwd_complex_formation
   PAS_chr3_0674_folding [mitochondrion] → D_LACDcm_no_5_fwd_complex [cytoplasm]

3998. Importing PAS_chr3_0703 into m
   PAS_chr3_0703_peptide [cytoplasm] → PAS_chr3_0703_peptide [mitochondrion]

3999. export PAS_chr3_0703 subunit from m
   PAS_chr3_0703_subunit [mitochondrion] → PAS_chr3_0703_subunit [cytoplasm]

4000. Importing PAS_chr3_0707 into n
   PAS_chr3_0707_peptide [cytoplasm] → PAS_chr3_0707_peptide [nucleus]

4001. export PAS_chr3_0707 subunit from n
   PAS_chr3_0707_subunit [nucleus] → PAS_chr3_0707_subunit [cytoplasm]

4002. PAS_chr3_0733_Post_translation_PSTA_sec_BIP_NEFS_complex
   14 H2O [cytoplasm] + 14 ATP [cytoplasm] + PAS_chr3_0733_translocate_3 [cytoplasm] → 14 H+ [cytoplasm] + 14 Phosphate [cytoplasm] + 14 ADP [cytoplasm] + PAS_chr3_0733 [endoplasmic reticulum]

4003. PAS_chr3_0733_Signal peptidase
   H2O [cytoplasm] + PAS_chr3_0733_translocate_3 [cytoplasm] → PAS_chr3_0733 [endoplasmic reticulum] + PAS_chr3_0733_sp [endoplasmic reticulum]

4004. PAS_chr3_0733_export sp to cytosol
   PAS_chr3_0733_sp [endoplasmic reticulum] → PAS_chr3_0733_sp [cytoplasm]

4005. PAS chr3 0733 OG M1 M9 ERADM sec Sbh1p Sss1p Ssh1p Cdc48p Ubx2p Ufd1p Npl4p complex
   8 Ubiquitin_for_Transfer [cytoplasm] + PAS_chr3_0733_OG_M1_M9_misf_G5 [endoplasmic reticulum] → 8 Ubiquitin [cytoplasm] + PAS_chr3_0733_OG_M1_M9_misf_G6 [cytoplasm]

4006. PAS chr3 0733 OG M1 M9 ERAD sec Dsk2p Rad23p Png1p Uba1p complex
   PAS_chr3_0733_OG_M1_M9_misf_G6 [cytoplasm] → 4 N-Acetyl-D-glucosamine 1-phosphate [cytoplasm] + 15 D-Mannose [endoplasmic reticulum] + PAS_chr3_0733_misfolding [cytoplasm]

4007. PAS_chr3_0733_OG_M1_M8_COPII_common_ERGLA_Sec12p_Sar1p_Sec23p_Sec24p_Erv29p COPII formation
   PAS_chr3_0733_OG_M1_M8_COP_coated [endoplasmic reticulum] → PAS_chr3_0733_OG_M1_M8_COP_coated [cytoplasm]

4008. PAS_chr3_0733_OG_M1_M8_COPII_common_ERGLA_Ypt1p_Uso1p_bug1p_Bet3p_Bet5p_Trs20p_Trs23p_Trs31p_Trs33p COPII fusion
   H2O [cytoplasm] + GTP [cytoplasm] + PAS_chr3_0733_OG_M1_M8_COP_coated [cytoplasm] → H+ [cytoplasm] + Phosphate [cytoplasm] + GDP [cytoplasm] + PAS_chr3_0733_OG_M1_M8 [Golgi]

4009. PAS chr3 0733 OG M1 M8 GNG G4 GOG G1 mature GLER COPI formation Arf1p Gea2p Rer1p Erd2p Cop1p Sec26p Sec27p Sec21p Ret2p Sec28p Ret3p
   2 H2O [cytoplasm] + 2 GTP [cytoplasm] + PAS_chr3_0733_OG_M1_M8_GNG_G4_GOG_G1_mature [Golgi] → 2 H+ [cytoplasm] + 2 Phosphate [cytoplasm] + 2 GDP [cytoplasm] + PAS_chr3_0733_OG_M1_M8_GNG_G4_GOG_G1_mature_COPI_G1 [cytoplasm]

4010. PAS chr3 0733 OG M1 M8 GNG G4 GOG G1 mature GLER COPI uncoating and fission Rer1p Ret2p Cop1p Sec27p Sec21p Bet1p
   PAS_chr3_0733_OG_M1_M8_GNG_G4_GOG_G1_mature_COPI_G1 [cytoplasm] → PAS_chr3_0733_mature [endoplasmic reticulum]

4011. PAS_chr3_0733_OG_M1_M8_GNG_G4_GOG_G1_mature_GLER3_final demand
   PAS_chr3_0733_mature [endoplasmic reticulum] → PAS_chr3_0733_folding [endoplasmic reticulum membrane]

4012. SERPT_no_1_fwd_complex_formation
   PAS_FragB_0040_folding [endoplasmic reticulum] + PAS_chr3_0733_folding [endoplasmic reticulum membrane] → SERPT_no_1_fwd_complex [cytoplasm]

4013. PAS_chr3_0735_Post_translation_PSTA_sec_BIP_NEFS_complex
   11 H2O [cytoplasm] + 11 ATP [cytoplasm] + PAS_chr3_0735_translocate_3 [cytoplasm] → 11 H+ [cytoplasm] + 11 Phosphate [cytoplasm] + 11 ADP [cytoplasm] + PAS_chr3_0735 [endoplasmic reticulum]

4014. PAS_chr3_0735_Signal peptidase
   H2O [cytoplasm] + PAS_chr3_0735_translocate_3 [cytoplasm] → PAS_chr3_0735 [endoplasmic reticulum] + PAS_chr3_0735_sp [endoplasmic reticulum]

4015. PAS_chr3_0735_export sp to cytosol
   PAS_chr3_0735_sp [endoplasmic reticulum] → PAS_chr3_0735_sp [cytoplasm]

4016. PAS_chr3_0735_ERADM_sec_Sbh1p_Sss1p_Ssh1p_Cdc48p_Ubx2p_Ufd1p_Npl4p_complex
   8 Ubiquitin_for_Transfer [cytoplasm] + PAS_chr3_0735_misf_G5 [endoplasmic reticulum] → 8 Ubiquitin [cytoplasm] + PAS_chr3_0735_misf_G6 [cytoplasm]

4017. PAS_chr3_0735_COPII_common_ERGLA_Sec12p_Sar1p_Sec23p_Sec24p_Erv29p COPII formation
   PAS_chr3_0735_COP_coated [endoplasmic reticulum] → PAS_chr3_0735_COP_coated [cytoplasm]

4018. PAS_chr3_0735_COPII_common_ERGLA_Ypt1p_Uso1p_bug1p_Bet3p_Bet5p_Trs20p_Trs23p_Trs31p_Trs33p COPII fusion
   H2O [cytoplasm] + GTP [cytoplasm] + PAS_chr3_0735_COP_coated [cytoplasm] → H+ [cytoplasm] + Phosphate [cytoplasm] + GDP [cytoplasm] + PAS_chr3_0735 [Golgi]

4019. PAS chr3 0735 mature GLER COPI formation Arf1p Gea2p Rer1p Erd2p Cop1p Sec26p Sec27p Sec21p Ret2p Sec28p Ret3p
   2 H2O [cytoplasm] + 2 GTP [cytoplasm] + PAS_chr3_0735_mature [Golgi] → 2 H+ [cytoplasm] + 2 Phosphate [cytoplasm] + 2 GDP [cytoplasm] + PAS_chr3_0735_mature_COPI_G1 [cytoplasm]

4020. PAS chr3 0735 mature GLER COPI uncoating and fission Rer1p Ret2p Cop1p Sec27p Sec21p Bet1p
   PAS_chr3_0735_mature_COPI_G1 [cytoplasm] → PAS_chr3_0735_mature [endoplasmic reticulum]

4021. PAS_chr3_0735_mature_GLER3_final demand
   PAS_chr3_0735_mature [endoplasmic reticulum] → PAS_chr3_0735_folding [endoplasmic reticulum membrane]

4022. mip2cs424_pp_no_1_fwd_complex_formation
   PAS_chr3_0735_folding [endoplasmic reticulum membrane] → mip2cs424_pp_no_1_fwd_complex [cytoplasm]

4023. mip2cs426_pp_no_1_fwd_complex_formation
   PAS_chr3_0735_folding [endoplasmic reticulum membrane] → mip2cs426_pp_no_1_fwd_complex [cytoplasm]

4024. MIP2CS124_PP_no_1_fwd_complex_formation
   PAS_chr3_0735_folding [endoplasmic reticulum membrane] → MIP2CS124_PP_no_1_fwd_complex [cytoplasm]

4025. MIP2CS126_PP_no_1_fwd_complex_formation
   PAS_chr3_0735_folding [endoplasmic reticulum membrane] → MIP2CS126_PP_no_1_fwd_complex [cytoplasm]

4026. MIP2CS224_PP_no_1_fwd_complex_formation
   PAS_chr3_0735_folding [endoplasmic reticulum membrane] → MIP2CS224_PP_no_1_fwd_complex [cytoplasm]

4027. MIP2CS226_PP_no_1_fwd_complex_formation
   PAS_chr3_0735_folding [endoplasmic reticulum membrane] → MIP2CS226_PP_no_1_fwd_complex [cytoplasm]

4028. MIP2CS324_PP_no_1_fwd_complex_formation
   PAS_chr3_0735_folding [endoplasmic reticulum membrane] → MIP2CS324_PP_no_1_fwd_complex [cytoplasm]

4029. MIP2CS326_PP_no_1_fwd_complex_formation
   PAS_chr3_0735_folding [endoplasmic reticulum membrane] → MIP2CS326_PP_no_1_fwd_complex [cytoplasm]

4030. PAS_chr3_0741 Signal peptidase
   H2O [cytoplasm] + PAS_chr3_0741_translocate_3 [cytoplasm] → PAS_chr3_0741 [endoplasmic reticulum] + PAS_chr3_0741_sp [endoplasmic reticulum]

4031. PAS_chr3_0741_export sp to cytosol
   PAS_chr3_0741_sp [endoplasmic reticulum] → PAS_chr3_0741_sp [cytoplasm]

4032. PAS chr3 0741 M9 ERADM sec Sbh1p Sss1p Ssh1p Cdc48p Ubx2p Ufd1p Npl4p complex
   8 Ubiquitin_for_Transfer [cytoplasm] + PAS_chr3_0741_M9_misf_G5 [endoplasmic reticulum] → 8 Ubiquitin [cytoplasm] + PAS_chr3_0741_M9_misf_G6 [cytoplasm]

4033. PAS chr3 0741 M9 ERAD sec Dsk2p Rad23p Png1p Uba1p complex
   PAS_chr3_0741_M9_misf_G6 [cytoplasm] → 6 N-Acetyl-D-glucosamine 1-phosphate [cytoplasm] + 21 D-Mannose [endoplasmic reticulum] + PAS_chr3_0741_misfolding [cytoplasm]

4034. PAS_chr3_0741_M8_COPII_common_ERGLA_Sec12p_Sar1p_Sec23p_Sec24p_Erv29p COPII formation
   PAS_chr3_0741_M8_COP_coated [endoplasmic reticulum] → PAS_chr3_0741_M8_COP_coated [cytoplasm]

4035. PAS_chr3_0741_M8_COPII_common_ERGLA_Ypt1p_Uso1p_bug1p_Bet3p_Bet5p_Trs20p_Trs23p_Trs31p_Trs33p COPII fusion
   H2O [cytoplasm] + GTP [cytoplasm] + PAS_chr3_0741_M8_COP_coated [cytoplasm] → H+ [cytoplasm] + Phosphate [cytoplasm] + GDP [cytoplasm] + PAS_chr3_0741_M8 [Golgi]

4036. PAS chr3 0741 M8 GNG G4 mature GLER COPI formation Arf1p Gea2p Rer1p Erd2p Cop1p Sec26p Sec27p Sec21p Ret2p Sec28p Ret3p
   2 H2O [cytoplasm] + 2 GTP [cytoplasm] + PAS_chr3_0741_M8_GNG_G4_mature [Golgi] → 2 H+ [cytoplasm] + 2 Phosphate [cytoplasm] + 2 GDP [cytoplasm] + PAS_chr3_0741_M8_GNG_G4_mature_COPI_G1 [cytoplasm]

4037. PAS chr3 0741 M8 GNG G4 mature GLER COPI uncoating and fission Rer1p Ret2p Cop1p Sec27p Sec21p Bet1p
   PAS_chr3_0741_M8_GNG_G4_mature_COPI_G1 [cytoplasm] → PAS_chr3_0741_mature [endoplasmic reticulum]

4038. PAS_chr3_0741_M8_GNG_G4_mature_GLER3_final demand
   PAS_chr3_0741_mature [endoplasmic reticulum] → PAS_chr3_0741_folding [endoplasmic reticulum membrane]

4039. PAS_chr3_0745_Post_translation_PSTA_sec_BIP_NEFS_complex
   2 H2O [cytoplasm] + 2 ATP [cytoplasm] + PAS_chr3_0745_translocate_3 [cytoplasm] → 2 H+ [cytoplasm] + 2 Phosphate [cytoplasm] + 2 ADP [cytoplasm] + PAS_chr3_0745 [endoplasmic reticulum]

4040. PAS_chr3_0745_Signal peptidase
   H2O [cytoplasm] + PAS_chr3_0745_translocate_3 [cytoplasm] → PAS_chr3_0745 [endoplasmic reticulum] + PAS_chr3_0745_sp [endoplasmic reticulum]

4041. PAS_chr3_0745_export sp to cytosol
   PAS_chr3_0745_sp [endoplasmic reticulum] → PAS_chr3_0745_sp [cytoplasm]

4042. PAS_chr3_0745_DSB_Survaliancecplx formation of misfoled protein_Yos9p_Hrd1p_Hrd3p
   8 Ubiquitin_for_Transfer [cytoplasm] + PAS_chr3_0745_DSB_misf_G5 [endoplasmic reticulum] → 8 Ubiquitin [cytoplasm] + PAS_chr3_0745_DSB_misf_G6 [cytoplasm]

4043. PAS_chr3_0745_DSB_COPII_common_ERGLA_Sec12p_Sar1p_Sec23p_Sec24p_Erv29p COPII formation
   PAS_chr3_0745_DSB_COP_coated [endoplasmic reticulum] → PAS_chr3_0745_DSB_COP_coated [cytoplasm]

4044. PAS_chr3_0745_DSB_COPII_common_ERGLA_Ypt1p_Uso1p_Bet3p_Bet5p_Trs20p_Trs23p_Trs31p_Trs33p COPII fusion
   H2O [cytoplasm] + GTP [cytoplasm] + PAS_chr3_0745_DSB_COP_coated [cytoplasm] → H+ [cytoplasm] + Phosphate [cytoplasm] + GDP [cytoplasm] + PAS_chr3_0745_DSB [Golgi]

4045. PAS chr3 0745 DSB mature transportFromGolgiToOthercompartment
   PAS_chr3_0745_DSB_mature [Golgi] → PAS_chr3_0745_folding [mitochondrion]

4046. PAS_chr3_0756_Post_translation_PSTA_sec_BIP_NEFS_complex
   8 H2O [cytoplasm] + 8 ATP [cytoplasm] + PAS_chr3_0756_translocate_3 [cytoplasm] → 8 H+ [cytoplasm] + 8 Phosphate [cytoplasm] + 8 ADP [cytoplasm] + PAS_chr3_0756 [endoplasmic reticulum]

4047. PAS_chr3_0756_Signal peptidase
   H2O [cytoplasm] + PAS_chr3_0756_translocate_3 [cytoplasm] → PAS_chr3_0756 [endoplasmic reticulum] + PAS_chr3_0756_sp [endoplasmic reticulum]

4048. PAS_chr3_0756_export sp to cytosol
   PAS_chr3_0756_sp [endoplasmic reticulum] → PAS_chr3_0756_sp [cytoplasm]

4049. PAS_chr3_0756_M9_Survaliancecplx formation of misfoled protein_Yos9p_Hrd1p_Hrd3p
   8 Ubiquitin_for_Transfer [cytoplasm] + PAS_chr3_0756_M9_misf_G5 [endoplasmic reticulum] → 8 Ubiquitin [cytoplasm] + PAS_chr3_0756_M9_misf_G6 [cytoplasm]

4050. PAS chr3 0756 M9 ERAD sec Dsk2p Rad23p Png1p Uba1p complex
   PAS_chr3_0756_M9_misf_G6 [cytoplasm] → 2 N-Acetyl-D-glucosamine 1-phosphate [cytoplasm] + 7 D-Mannose [endoplasmic reticulum] + PAS_chr3_0756_misfolding [cytoplasm]

4051. PAS_chr3_0756_M8_COPII_common_ERGLA_Sec12p_Sar1p_Sec23p_Sec24p_Erv29p COPII formation
   PAS_chr3_0756_M8_COP_coated [endoplasmic reticulum] → PAS_chr3_0756_M8_COP_coated [cytoplasm]

4052. PAS_chr3_0756_M8_COPII_common_ERGLA_Ypt1p_Uso1p_bug1p_Bet3p_Bet5p_Trs20p_Trs23p_Trs31p_Trs33p COPII fusion
   H2O [cytoplasm] + GTP [cytoplasm] + PAS_chr3_0756_M8_COP_coated [cytoplasm] → H+ [cytoplasm] + Phosphate [cytoplasm] + GDP [cytoplasm] + PAS_chr3_0756_M8 [Golgi]

4053. PAS chr3 0756 M8 GNG G4 mature transportFromGolgiToOthercompartment
   PAS_chr3_0756_M8_GNG_G4_mature [Golgi] → PAS_chr3_0756_folding [mitochondrion]

4054. THMPPt2m_no_1_fwd_complex_formation
   PAS_chr3_0756_folding [mitochondrion] → THMPPt2m_no_1_fwd_complex [cytoplasm]

4055. 2HETHPPtm_no_1_fwd_complex_formation
   PAS_chr3_0756_folding [mitochondrion] → 2HETHPPtm_no_1_fwd_complex [cytoplasm]

4056. 2HETHPPtm_no_1_rvs_complex_formation
   PAS_chr3_0756_folding [mitochondrion] → 2HETHPPtm_no_1_rvs_complex [cytoplasm]

4057. PAS_chr3_0763_Post_translation_PSTA_sec_BIP_NEFS_complex
   7 H2O [cytoplasm] + 7 ATP [cytoplasm] + PAS_chr3_0763_translocate_3 [cytoplasm] → 7 H+ [cytoplasm] + 7 Phosphate [cytoplasm] + 7 ADP [cytoplasm] + PAS_chr3_0763 [endoplasmic reticulum]

4058. PAS_chr3_0763_Signal peptidase
   H2O [cytoplasm] + PAS_chr3_0763_translocate_3 [cytoplasm] → PAS_chr3_0763 [endoplasmic reticulum] + PAS_chr3_0763_sp [endoplasmic reticulum]

4059. PAS_chr3_0763_export sp to cytosol
   PAS_chr3_0763_sp [endoplasmic reticulum] → PAS_chr3_0763_sp [cytoplasm]

4060. PAS_chr3_0763_Survaliancecplx formation of misfoled protein_Yos9p_Hrd1p_Hrd3p
   8 Ubiquitin_for_Transfer [cytoplasm] + PAS_chr3_0763_misf_G5 [endoplasmic reticulum] → 8 Ubiquitin [cytoplasm] + PAS_chr3_0763_misf_G6 [cytoplasm]

4061. PAS_chr3_0763_COPII_common_ERGLA_Sec12p_Sar1p_Sec23p_Sec24p_Erv29p COPII formation
   PAS_chr3_0763_COP_coated [endoplasmic reticulum] → PAS_chr3_0763_COP_coated [cytoplasm]

4062. PAS_chr3_0763_COPII_common_ERGLA_Ypt1p_Uso1p_bug1p_Bet3p_Bet5p_Trs20p_Trs23p_Trs31p_Trs33p COPII fusion
   H2O [cytoplasm] + GTP [cytoplasm] + PAS_chr3_0763_COP_coated [cytoplasm] → H+ [cytoplasm] + Phosphate [cytoplasm] + GDP [cytoplasm] + PAS_chr3_0763 [Golgi]

4063. PAS chr3 0763 mature LDSV Arf1p Sec3p Sec5p Sec6p Sec8p Sec10p Sec15p Exo70p Exo84p Sec4p Chc1p Clc1p
   H2O [cytoplasm] + GTP [cytoplasm] + PAS_chr3_0763_mature [Golgi] → H+ [cytoplasm] + Phosphate [cytoplasm] + GDP [cytoplasm] + PAS_chr3_0763_folding [cell envelope]

4064. H2Ot_no_1_fwd_complex_formation
   PAS_chr3_0763_folding [cell envelope] → H2Ot_no_1_fwd_complex [cytoplasm]

4065. H2Ot_no_1_rvs_complex_formation
   PAS_chr3_0763_folding [cell envelope] → H2Ot_no_1_rvs_complex [cytoplasm]

4066. Importing PAS_chr3_0765 into n
   PAS_chr3_0765_peptide [cytoplasm] → PAS_chr3_0765_peptide [nucleus]

4067. export PAS_chr3_0765 subunit from n
   PAS_chr3_0765_subunit [nucleus] → PAS_chr3_0765_subunit [cytoplasm]

4068. PAS_chr3_0769_Post_translation_PSTA_sec_BIP_NEFS_complex
   8 H2O [cytoplasm] + 8 ATP [cytoplasm] + PAS_chr3_0769_translocate_3 [cytoplasm] → 8 H+ [cytoplasm] + 8 Phosphate [cytoplasm] + 8 ADP [cytoplasm] + PAS_chr3_0769 [endoplasmic reticulum]

4069. PAS_chr3_0769_Signal peptidase
   H2O [cytoplasm] + PAS_chr3_0769_translocate_3 [cytoplasm] → PAS_chr3_0769 [endoplasmic reticulum] + PAS_chr3_0769_sp [endoplasmic reticulum]

4070. PAS_chr3_0769_export sp to cytosol
   PAS_chr3_0769_sp [endoplasmic reticulum] → PAS_chr3_0769_sp [cytoplasm]

4071. PAS_chr3_0769_OG_M1_M9_Survaliancecplx formation of misfoled protein_Yos9p_Hrd1p_Hrd3p
   8 Ubiquitin_for_Transfer [cytoplasm] + PAS_chr3_0769_OG_M1_M9_misf_G5 [endoplasmic reticulum] → 8 Ubiquitin [cytoplasm] + PAS_chr3_0769_OG_M1_M9_misf_G6 [cytoplasm]

4072. PAS chr3 0769 OG M1 M9 ERAD sec Dsk2p Rad23p Png1p Uba1p complex
   PAS_chr3_0769_OG_M1_M9_misf_G6 [cytoplasm] → 2 N-Acetyl-D-glucosamine 1-phosphate [cytoplasm] + 10 D-Mannose [endoplasmic reticulum] + PAS_chr3_0769_misfolding [cytoplasm]

4073. PAS_chr3_0769_OG_M1_M8_COPII_common_ERGLA_Sec12p_Sar1p_Sec23p_Sec24p_Erv29p COPII formation
   PAS_chr3_0769_OG_M1_M8_COP_coated [endoplasmic reticulum] → PAS_chr3_0769_OG_M1_M8_COP_coated [cytoplasm]

4074. PAS_chr3_0769_OG_M1_M8_COPII_common_ERGLA_Ypt1p_Uso1p_Bet3p_Bet5p_Trs20p_Trs23p_Trs31p_Trs33p COPII fusion
   H2O [cytoplasm] + GTP [cytoplasm] + PAS_chr3_0769_OG_M1_M8_COP_coated [cytoplasm] → H+ [cytoplasm] + Phosphate [cytoplasm] + GDP [cytoplasm] + PAS_chr3_0769_OG_M1_M8 [Golgi]

4075. PAS chr3 0769 OG M1 M8 GNG G4 GOG G1 mature transportFromGolgiToOthercompartment
   PAS_chr3_0769_OG_M1_M8_GNG_G4_GOG_G1_mature [Golgi] → PAS_chr3_0769_folding [mitochondrion]

4076. CITtam_no_3_fwd_complex_formation
   PAS_chr3_0769_folding [mitochondrion] → CITtam_no_3_fwd_complex [cytoplasm]

4077. CITtam_no_3_rvs_complex_formation
   PAS_chr3_0769_folding [mitochondrion] → CITtam_no_3_rvs_complex [cytoplasm]

4078. CITtcm_no_2_fwd_complex_formation
   PAS_chr3_0769_folding [mitochondrion] → CITtcm_no_2_fwd_complex [cytoplasm]

4079. CITtcm_no_2_rvs_complex_formation
   PAS_chr3_0769_folding [mitochondrion] → CITtcm_no_2_rvs_complex [cytoplasm]

4080. Importing PAS_chr3_0799 into m
   PAS_chr3_0799_peptide [cytoplasm] → PAS_chr3_0799_peptide [mitochondrion]

4081. export PAS_chr3_0799 subunit from m
   PAS_chr3_0799_subunit [mitochondrion] → PAS_chr3_0799_subunit [cytoplasm]

4082. Importing PAS_chr3_0808 into m
   PAS_chr3_0808_peptide [cytoplasm] → PAS_chr3_0808_peptide [mitochondrion]

4083. export PAS_chr3_0808 subunit from m
   PAS_chr3_0808_subunit [mitochondrion] → PAS_chr3_0808_subunit [cytoplasm]

4084. Importing PAS_chr3_0819 into m
   PAS_chr3_0819_peptide [cytoplasm] → PAS_chr3_0819_peptide [mitochondrion]

4085. export PAS_chr3_0819 subunit from m
   PAS_chr3_0819_subunit [mitochondrion] → PAS_chr3_0819_subunit [cytoplasm]

4086. PAS_chr3_0821_Post_translation_PSTA_sec_BIP_NEFS_complex
   7 H2O [cytoplasm] + 7 ATP [cytoplasm] + PAS_chr3_0821_translocate_3 [cytoplasm] → 7 H+ [cytoplasm] + 7 Phosphate [cytoplasm] + 7 ADP [cytoplasm] + PAS_chr3_0821 [endoplasmic reticulum]

4087. PAS_chr3_0821_Signal peptidase
   H2O [cytoplasm] + PAS_chr3_0821_translocate_3 [cytoplasm] → PAS_chr3_0821 [endoplasmic reticulum] + PAS_chr3_0821_sp [endoplasmic reticulum]

4088. PAS_chr3_0821_export sp to cytosol
   PAS_chr3_0821_sp [endoplasmic reticulum] → PAS_chr3_0821_sp [cytoplasm]

4089. PAS_chr3_0821_ERADM_sec_Sbh1p_Sss1p_Ssh1p_Cdc48p_Ubx2p_Ufd1p_Npl4p_complex
   8 Ubiquitin_for_Transfer [cytoplasm] + PAS_chr3_0821_misf_G5 [endoplasmic reticulum] → 8 Ubiquitin [cytoplasm] + PAS_chr3_0821_misf_G6 [cytoplasm]

4090. PAS_chr3_0821_COPII_common_ERGLA_Sec12p_Sar1p_Sec23p_Sec24p_Erv29p COPII formation
   PAS_chr3_0821_COP_coated [endoplasmic reticulum] → PAS_chr3_0821_COP_coated [cytoplasm]

4091. PAS_chr3_0821_COPII_common_ERGLA_Ypt1p_Uso1p_bug1p_Bet3p_Bet5p_Trs20p_Trs23p_Trs31p_Trs33p COPII fusion
   H2O [cytoplasm] + GTP [cytoplasm] + PAS_chr3_0821_COP_coated [cytoplasm] → H+ [cytoplasm] + Phosphate [cytoplasm] + GDP [cytoplasm] + PAS_chr3_0821 [Golgi]

4092. PAS chr3 0821 mature GLER COPI formation Arf1p Gea2p Rer1p Erd2p Cop1p Sec26p Sec27p Sec21p Ret2p Sec28p Ret3p
   2 H2O [cytoplasm] + 2 GTP [cytoplasm] + PAS_chr3_0821_mature [Golgi] → 2 H+ [cytoplasm] + 2 Phosphate [cytoplasm] + 2 GDP [cytoplasm] + PAS_chr3_0821_mature_COPI_G1 [cytoplasm]

4093. PAS chr3 0821 mature GLER COPI uncoating and fission Rer1p Ret2p Cop1p Sec27p Sec21p Bet1p
   PAS_chr3_0821_mature_COPI_G1 [cytoplasm] → PAS_chr3_0821_mature [endoplasmic reticulum]

4094. PAS_chr3_0821_mature_GLER3_final demand
   PAS_chr3_0821_mature [endoplasmic reticulum] → PAS_chr3_0821_folding [endoplasmic reticulum membrane]

4095. LCYSTintv_no_1_fwd_complex_formation
   PAS_chr3_0821_folding [endoplasmic reticulum membrane] → LCYSTintv_no_1_fwd_complex [cytoplasm]

4096. PAS_chr3_0822_Post_translation_PSTA_sec_BIP_NEFS_complex
   22 H2O [cytoplasm] + 22 ATP [cytoplasm] + PAS_chr3_0822_translocate_3 [cytoplasm] → 22 H+ [cytoplasm] + 22 Phosphate [cytoplasm] + 22 ADP [cytoplasm] + PAS_chr3_0822 [endoplasmic reticulum]

4097. PAS_chr3_0822_Signal peptidase
   H2O [cytoplasm] + PAS_chr3_0822_translocate_3 [cytoplasm] → PAS_chr3_0822 [endoplasmic reticulum] + PAS_chr3_0822_sp [endoplasmic reticulum]

4098. PAS_chr3_0822_export sp to cytosol
   PAS_chr3_0822_sp [endoplasmic reticulum] → PAS_chr3_0822_sp [cytoplasm]

4099. PAS_chr3_0822_M9_Survaliancecplx formation of misfoled protein_Yos9p_Hrd1p_Hrd3p
   8 Ubiquitin_for_Transfer [cytoplasm] + PAS_chr3_0822_M9_misf_G5 [endoplasmic reticulum] → 8 Ubiquitin [cytoplasm] + PAS_chr3_0822_M9_misf_G6 [cytoplasm]

4100. PAS chr3 0822 M9 ERAD sec Dsk2p Rad23p Png1p Uba1p complex
   PAS_chr3_0822_M9_misf_G6 [cytoplasm] → 6 N-Acetyl-D-glucosamine 1-phosphate [cytoplasm] + 21 D-Mannose [endoplasmic reticulum] + PAS_chr3_0822_misfolding [cytoplasm]

4101. PAS_chr3_0822_M8_COPII_common_ERGLA_Sec12p_Sar1p_Sec23p_Sec24p_Erv29p COPII formation
   PAS_chr3_0822_M8_COP_coated [endoplasmic reticulum] → PAS_chr3_0822_M8_COP_coated [cytoplasm]

4102. PAS_chr3_0822_M8_COPII_common_ERGLA_Ypt1p_Uso1p_bug1p_Bet3p_Bet5p_Trs20p_Trs23p_Trs31p_Trs33p COPII fusion
   H2O [cytoplasm] + GTP [cytoplasm] + PAS_chr3_0822_M8_COP_coated [cytoplasm] → H+ [cytoplasm] + Phosphate [cytoplasm] + GDP [cytoplasm] + PAS_chr3_0822_M8 [Golgi]

4103. PAS chr3 0822 M8 GNG G4 mature transportFromGolgiToOthercompartment
   PAS_chr3_0822_M8_GNG_G4_mature [Golgi] → PAS_chr3_0822_folding [mitochondrion]

4104. FA141COAabcp_no_1_fwd_complex_formation
   PAS_chr3_0822_folding [mitochondrion] → FA141COAabcp_no_1_fwd_complex [cytoplasm]

4105. FA161COAabcp_no_1_fwd_complex_formation
   PAS_chr3_0822_folding [mitochondrion] → FA161COAabcp_no_1_fwd_complex [cytoplasm]

4106. FA183COAabcp_no_1_fwd_complex_formation
   PAS_chr3_0822_folding [mitochondrion] → FA183COAabcp_no_1_fwd_complex [cytoplasm]

4107. FA240COAabcp_no_1_fwd_complex_formation
   PAS_chr3_0822_folding [mitochondrion] → FA240COAabcp_no_1_fwd_complex [cytoplasm]

4108. FA260COAabcp_no_1_fwd_complex_formation
   PAS_chr3_0822_folding [mitochondrion] → FA260COAabcp_no_1_fwd_complex [cytoplasm]

4109. FA182COAabcp_no_1_fwd_complex_formation
   PAS_chr3_0822_folding [mitochondrion] → FA182COAabcp_no_1_fwd_complex [cytoplasm]

4110. FA140COAabcp_no_1_fwd_complex_formation
   PAS_chr3_0822_folding [mitochondrion] → FA140COAabcp_no_1_fwd_complex [cytoplasm]

4111. FA160COAabcp_no_1_fwd_complex_formation
   PAS_chr3_0822_folding [mitochondrion] → FA160COAabcp_no_1_fwd_complex [cytoplasm]

4112. FA180COAabcp_no_1_fwd_complex_formation
   PAS_chr3_0822_folding [mitochondrion] → FA180COAabcp_no_1_fwd_complex [cytoplasm]

4113. FA181COAabcp_no_1_fwd_complex_formation
   PAS_chr3_0822_folding [mitochondrion] → FA181COAabcp_no_1_fwd_complex [cytoplasm]

4114. FA200COAabcp_no_1_fwd_complex_formation
   PAS_chr3_0822_folding [mitochondrion] → FA200COAabcp_no_1_fwd_complex [cytoplasm]

4115. FA220COAabcp_no_1_fwd_complex_formation
   PAS_chr3_0822_folding [mitochondrion] → FA220COAabcp_no_1_fwd_complex [cytoplasm]

4116. Importing PAS_chr3_0824 into m
   PAS_chr3_0824_peptide [cytoplasm] → PAS_chr3_0824_peptide [mitochondrion]

4117. export PAS_chr3_0824 subunit from m
   PAS_chr3_0824_subunit [mitochondrion] → PAS_chr3_0824_subunit [cytoplasm]

4118. Importing PAS_chr3_0831 into m
   PAS_chr3_0831_peptide [cytoplasm] → PAS_chr3_0831_peptide [mitochondrion]

4119. export PAS_chr3_0831 subunit from m
   PAS_chr3_0831_subunit [mitochondrion] → PAS_chr3_0831_subunit [cytoplasm]

4120. Importing PAS_chr3_0845 into m
   PAS_chr3_0845_peptide [cytoplasm] → PAS_chr3_0845_peptide [mitochondrion]

4121. export PAS_chr3_0845 subunit from m
   PAS_chr3_0845_subunit [mitochondrion] → PAS_chr3_0845_subunit [cytoplasm]

4122. PAS_chr3_0859_Post_translation_PSTA_sec_BIP_NEFS_complex
   5 H2O [cytoplasm] + 5 ATP [cytoplasm] + PAS_chr3_0859_translocate_3 [cytoplasm] → 5 H+ [cytoplasm] + 5 Phosphate [cytoplasm] + 5 ADP [cytoplasm] + PAS_chr3_0859 [endoplasmic reticulum]

4123. PAS_chr3_0859_Signal peptidase
   H2O [cytoplasm] + PAS_chr3_0859_translocate_3 [cytoplasm] → PAS_chr3_0859 [endoplasmic reticulum] + PAS_chr3_0859_sp [endoplasmic reticulum]

4124. PAS_chr3_0859_export sp to cytosol
   PAS_chr3_0859_sp [endoplasmic reticulum] → PAS_chr3_0859_sp [cytoplasm]

4125. PAS_chr3_0859_ERADM_sec_Sbh1p_Sss1p_Ssh1p_Cdc48p_Ubx2p_Ufd1p_Npl4p_complex
   8 Ubiquitin_for_Transfer [cytoplasm] + PAS_chr3_0859_misf_G5 [endoplasmic reticulum] → 8 Ubiquitin [cytoplasm] + PAS_chr3_0859_misf_G6 [cytoplasm]

4126. PAS_chr3_0859_COPII_common_ERGLA_Sec12p_Sar1p_Sec23p_Sec24p_Erv29p COPII formation
   PAS_chr3_0859_COP_coated [endoplasmic reticulum] → PAS_chr3_0859_COP_coated [cytoplasm]

4127. PAS_chr3_0859_COPII_common_ERGLA_Ypt1p_Uso1p_bug1p_Bet3p_Bet5p_Trs20p_Trs23p_Trs31p_Trs33p COPII fusion
   H2O [cytoplasm] + GTP [cytoplasm] + PAS_chr3_0859_COP_coated [cytoplasm] → H+ [cytoplasm] + Phosphate [cytoplasm] + GDP [cytoplasm] + PAS_chr3_0859 [Golgi]

4128. PAS chr3 0859 mature GLER COPI formation Arf1p Gea2p Rer1p Erd2p Cop1p Sec26p Sec27p Sec21p Ret2p Sec28p Ret3p
   2 H2O [cytoplasm] + 2 GTP [cytoplasm] + PAS_chr3_0859_mature [Golgi] → 2 H+ [cytoplasm] + 2 Phosphate [cytoplasm] + 2 GDP [cytoplasm] + PAS_chr3_0859_mature_COPI_G1 [cytoplasm]

4129. PAS chr3 0859 mature GLER COPI uncoating and fission Rer1p Ret2p Cop1p Sec27p Sec21p Bet1p
   PAS_chr3_0859_mature_COPI_G1 [cytoplasm] → PAS_chr3_0859_mature [endoplasmic reticulum]

4130. PAS_chr3_0859_mature_GLER3_final demand
   PAS_chr3_0859_mature [endoplasmic reticulum] → PAS_chr3_0859_folding [endoplasmic reticulum membrane]

4131. PMETM_PP_no_1_fwd_complex_formation
   PAS_chr3_0859_folding [endoplasmic reticulum membrane] → PMETM_PP_no_1_fwd_complex [cytoplasm]

4132. MFAPS_PP_no_1_fwd_complex_formation
   PAS_chr3_0859_folding [endoplasmic reticulum membrane] → MFAPS_PP_no_1_fwd_complex [cytoplasm]

4133. Importing PAS_chr3_0868 into p
   PAS_chr3_0868_peptide [cytoplasm] → PAS_chr3_0868_peptide [peroxisome]

4134. export PAS_chr3_0868 subunit from p
   PAS_chr3_0868_subunit [peroxisome] → PAS_chr3_0868_subunit [cytoplasm]

4135. PAS_chr3_0882_Post_translation_PSTA_sec_BIP_NEFS_complex
   12 H2O [cytoplasm] + 12 ATP [cytoplasm] + PAS_chr3_0882_translocate_3 [cytoplasm] → 12 H+ [cytoplasm] + 12 Phosphate [cytoplasm] + 12 ADP [cytoplasm] + PAS_chr3_0882 [endoplasmic reticulum]

4136. PAS_chr3_0882_Signal peptidase
   H2O [cytoplasm] + PAS_chr3_0882_translocate_3 [cytoplasm] → PAS_chr3_0882 [endoplasmic reticulum] + PAS_chr3_0882_sp [endoplasmic reticulum]

4137. PAS_chr3_0882_export sp to cytosol
   PAS_chr3_0882_sp [endoplasmic reticulum] → PAS_chr3_0882_sp [cytoplasm]

4138. PAS chr3 0882 M9 ERADM sec Sbh1p Sss1p Ssh1p Cdc48p Ubx2p Ufd1p Npl4p complex
   8 Ubiquitin_for_Transfer [cytoplasm] + PAS_chr3_0882_M9_misf_G5 [endoplasmic reticulum] → 8 Ubiquitin [cytoplasm] + PAS_chr3_0882_M9_misf_G6 [cytoplasm]

4139. PAS chr3 0882 M9 ERAD sec Dsk2p Rad23p Png1p Uba1p complex
   PAS_chr3_0882_M9_misf_G6 [cytoplasm] → 4 N-Acetyl-D-glucosamine 1-phosphate [cytoplasm] + 14 D-Mannose [endoplasmic reticulum] + PAS_chr3_0882_misfolding [cytoplasm]

4140. PAS_chr3_0882_M8_COPII_common_ERGLA_Sec12p_Sar1p_Sec23p_Sec24p_Erv29p COPII formation
   PAS_chr3_0882_M8_COP_coated [endoplasmic reticulum] → PAS_chr3_0882_M8_COP_coated [cytoplasm]

4141. PAS_chr3_0882_M8_COPII_common_ERGLA_Ypt1p_Uso1p_bug1p_Bet3p_Bet5p_Trs20p_Trs23p_Trs31p_Trs33p COPII fusion
   H2O [cytoplasm] + GTP [cytoplasm] + PAS_chr3_0882_M8_COP_coated [cytoplasm] → H+ [cytoplasm] + Phosphate [cytoplasm] + GDP [cytoplasm] + PAS_chr3_0882_M8 [Golgi]

4142. PAS chr3 0882 M8 GNG G4 mature GLER COPI formation Arf1p Gea2p Rer1p Erd2p Cop1p Sec26p Sec27p Sec21p Ret2p Sec28p Ret3p
   2 H2O [cytoplasm] + 2 GTP [cytoplasm] + PAS_chr3_0882_M8_GNG_G4_mature [Golgi] → 2 H+ [cytoplasm] + 2 Phosphate [cytoplasm] + 2 GDP [cytoplasm] + PAS_chr3_0882_M8_GNG_G4_mature_COPI_G1 [cytoplasm]

4143. PAS chr3 0882 M8 GNG G4 mature GLER COPI uncoating and fission Rer1p Ret2p Cop1p Sec27p Sec21p Bet1p
   PAS_chr3_0882_M8_GNG_G4_mature_COPI_G1 [cytoplasm] → PAS_chr3_0882_mature [endoplasmic reticulum]

4144. PAS_chr3_0882_M8_GNG_G4_mature_GLER3_final demand
   PAS_chr3_0882_mature [endoplasmic reticulum] → PAS_chr3_0882_folding [endoplasmic reticulum membrane]

4145. BMTer_no_2_fwd_complex_formation
   PAS_chr3_0882_folding [endoplasmic reticulum membrane] → BMTer_no_2_fwd_complex [cytoplasm]

4146. GPIMTer_no_2_fwd_complex_formation
   PAS_chr3_0882_folding [endoplasmic reticulum membrane] → GPIMTer_no_2_fwd_complex [cytoplasm]

4147. H5MTer_no_2_fwd_complex_formation
   PAS_chr3_0882_folding [endoplasmic reticulum membrane] → H5MTer_no_2_fwd_complex [cytoplasm]

4148. H6MTer_no_2_fwd_complex_formation
   PAS_chr3_0882_folding [endoplasmic reticulum membrane] → H6MTer_no_2_fwd_complex [cytoplasm]

4149. H6MTer_no_2_rvs_complex_formation
   PAS_chr3_0882_folding [endoplasmic reticulum membrane] → H6MTer_no_2_rvs_complex [cytoplasm]

4150. PAS_chr3_0891_Post_translation_PSTA_sec_BIP_NEFS_complex
   18 H2O [cytoplasm] + 18 ATP [cytoplasm] + PAS_chr3_0891_translocate_3 [cytoplasm] → 18 H+ [cytoplasm] + 18 Phosphate [cytoplasm] + 18 ADP [cytoplasm] + PAS_chr3_0891 [endoplasmic reticulum]

4151. PAS_chr3_0891_Signal peptidase
   H2O [cytoplasm] + PAS_chr3_0891_translocate_3 [cytoplasm] → PAS_chr3_0891 [endoplasmic reticulum] + PAS_chr3_0891_sp [endoplasmic reticulum]

4152. PAS_chr3_0891_export sp to cytosol
   PAS_chr3_0891_sp [endoplasmic reticulum] → PAS_chr3_0891_sp [cytoplasm]

4153. PAS_chr3_0891_Survaliancecplx formation of misfoled protein_Yos9p_Hrd1p_Hrd3p
   8 Ubiquitin_for_Transfer [cytoplasm] + PAS_chr3_0891_misf_G5 [endoplasmic reticulum] → 8 Ubiquitin [cytoplasm] + PAS_chr3_0891_misf_G6 [cytoplasm]

4154. PAS_chr3_0891_COPII_common_ERGLA_Sec12p_Sar1p_Sec23p_Sec24p_Erv29p COPII formation
   PAS_chr3_0891_COP_coated [endoplasmic reticulum] → PAS_chr3_0891_COP_coated [cytoplasm]

4155. PAS_chr3_0891_COPII_common_ERGLA_Ypt1p_Uso1p_Bet3p_Bet5p_Trs20p_Trs23p_Trs31p_Trs33p COPII fusion
   H2O [cytoplasm] + GTP [cytoplasm] + PAS_chr3_0891_COP_coated [cytoplasm] → H+ [cytoplasm] + Phosphate [cytoplasm] + GDP [cytoplasm] + PAS_chr3_0891 [Golgi]

4156. PAS chr3 0891 mature GLER COPI formation Arf1p Gea2p Rer1p Erd2p Cop1p Sec26p Sec27p Sec21p Ret2p Sec28p Ret3p
   2 H2O [cytoplasm] + 2 GTP [cytoplasm] + PAS_chr3_0891_mature [Golgi] → 2 H+ [cytoplasm] + 2 Phosphate [cytoplasm] + 2 GDP [cytoplasm] + PAS_chr3_0891_mature_COPI_G1 [cytoplasm]

4157. PAS chr3 0891 mature GLER COPI uncoating and fission Rer1p Ret2p Cop1p Sec27p Sec21p Bet1p
   PAS_chr3_0891_mature_COPI_G1 [cytoplasm] → PAS_chr3_0891_mature [endoplasmic reticulum]

4158. Importing PAS_chr3_0906 into m
   PAS_chr3_0906_peptide [cytoplasm] → PAS_chr3_0906_peptide [mitochondrion]

4159. export PAS_chr3_0906 subunit from m
   PAS_chr3_0906_subunit [mitochondrion] → PAS_chr3_0906_subunit [cytoplasm]

4160. PAS_chr3_0907 Signal peptidase
   H2O [cytoplasm] + PAS_chr3_0907_translocate_3 [cytoplasm] → PAS_chr3_0907 [endoplasmic reticulum] + PAS_chr3_0907_sp [endoplasmic reticulum]

4161. PAS_chr3_0907_export sp to cytosol
   PAS_chr3_0907_sp [endoplasmic reticulum] → PAS_chr3_0907_sp [cytoplasm]

4162. PAS_chr3_0907_OG_M1_Survaliancecplx formation of misfoled protein_Yos9p_Hrd1p_Hrd3p
   8 Ubiquitin_for_Transfer [cytoplasm] + PAS_chr3_0907_OG_M1_misf_G5 [endoplasmic reticulum] → 8 Ubiquitin [cytoplasm] + PAS_chr3_0907_OG_M1_misf_G6 [cytoplasm]

4163. PAS chr3 0907 OG M1 ERAD sec Dsk2p Rad23p Png1p Uba1p complex
   PAS_chr3_0907_OG_M1_misf_G6 [cytoplasm] → D-Mannose [endoplasmic reticulum] + PAS_chr3_0907_misfolding [cytoplasm]

4164. PAS_chr3_0907_OG_M1_COPII_common_ERGLA_Sec12p_Sar1p_Sec23p_Sec24p_Erv29p COPII formation
   PAS_chr3_0907_OG_M1_COP_coated [endoplasmic reticulum] → PAS_chr3_0907_OG_M1_COP_coated [cytoplasm]

4165. PAS_chr3_0907_OG_M1_COPII_common_ERGLA_Ypt1p_Uso1p_bug1p_Bet3p_Bet5p_Trs20p_Trs23p_Trs31p_Trs33p COPII fusion
   H2O [cytoplasm] + GTP [cytoplasm] + PAS_chr3_0907_OG_M1_COP_coated [cytoplasm] → H+ [cytoplasm] + Phosphate [cytoplasm] + GDP [cytoplasm] + PAS_chr3_0907_OG_M1 [Golgi]

4166. PAS chr3 0907 OG M1 GOG G1 mature transportFromGolgiToOthercompartment
   PAS_chr3_0907_OG_M1_GOG_G1_mature [Golgi] → PAS_chr3_0907_folding [mitochondrion]

4167. PAS_chr3_0911_Post_translation_PSTA_sec_BIP_NEFS_complex
   2 H2O [cytoplasm] + 2 ATP [cytoplasm] + PAS_chr3_0911_translocate_3 [cytoplasm] → 2 H+ [cytoplasm] + 2 Phosphate [cytoplasm] + 2 ADP [cytoplasm] + PAS_chr3_0911 [endoplasmic reticulum]

4168. PAS_chr3_0911_Signal peptidase
   H2O [cytoplasm] + PAS_chr3_0911_translocate_3 [cytoplasm] → PAS_chr3_0911 [endoplasmic reticulum] + PAS_chr3_0911_sp [endoplasmic reticulum]

4169. PAS_chr3_0911_export sp to cytosol
   PAS_chr3_0911_sp [endoplasmic reticulum] → PAS_chr3_0911_sp [cytoplasm]

4170. PAS_chr3_0911_OG_M1_Survaliancecplx formation of misfoled protein_Yos9p_Hrd1p_Hrd3p
   8 Ubiquitin_for_Transfer [cytoplasm] + PAS_chr3_0911_OG_M1_misf_G5 [endoplasmic reticulum] → 8 Ubiquitin [cytoplasm] + PAS_chr3_0911_OG_M1_misf_G6 [cytoplasm]

4171. PAS chr3 0911 OG M1 ERAD sec Dsk2p Rad23p Png1p Uba1p complex
   PAS_chr3_0911_OG_M1_misf_G6 [cytoplasm] → D-Mannose [endoplasmic reticulum] + PAS_chr3_0911_misfolding [cytoplasm]

4172. PAS_chr3_0911_OG_M1_COPII_common_ERGLA_Sec12p_Sar1p_Sec23p_Sec24p_Erv29p COPII formation
   PAS_chr3_0911_OG_M1_COP_coated [endoplasmic reticulum] → PAS_chr3_0911_OG_M1_COP_coated [cytoplasm]

4173. PAS_chr3_0911_OG_M1_COPII_common_ERGLA_Ypt1p_Uso1p_Bet3p_Bet5p_Trs20p_Trs23p_Trs31p_Trs33p COPII fusion
   H2O [cytoplasm] + GTP [cytoplasm] + PAS_chr3_0911_OG_M1_COP_coated [cytoplasm] → H+ [cytoplasm] + Phosphate [cytoplasm] + GDP [cytoplasm] + PAS_chr3_0911_OG_M1 [Golgi]

4174. PAS chr3 0911 OG M1 GOG G1 mature transportFromGolgiToOthercompartment
   PAS_chr3_0911_OG_M1_GOG_G1_mature [Golgi] → PAS_chr3_0911_folding [mitochondrion]

4175. PAS_chr3_0916_Post_translation_PSTA_sec_BIP_NEFS_complex
   8 H2O [cytoplasm] + 8 ATP [cytoplasm] + PAS_chr3_0916_translocate_3 [cytoplasm] → 8 H+ [cytoplasm] + 8 Phosphate [cytoplasm] + 8 ADP [cytoplasm] + PAS_chr3_0916 [endoplasmic reticulum]

4176. PAS_chr3_0916_Signal peptidase
   H2O [cytoplasm] + PAS_chr3_0916_translocate_3 [cytoplasm] → PAS_chr3_0916 [endoplasmic reticulum] + PAS_chr3_0916_sp [endoplasmic reticulum]

4177. PAS_chr3_0916_export sp to cytosol
   PAS_chr3_0916_sp [endoplasmic reticulum] → PAS_chr3_0916_sp [cytoplasm]

4178. PAS_chr3_0916_M9_Survaliancecplx formation of misfoled protein_Yos9p_Hrd1p_Hrd3p
   8 Ubiquitin_for_Transfer [cytoplasm] + PAS_chr3_0916_M9_misf_G5 [endoplasmic reticulum] → 8 Ubiquitin [cytoplasm] + PAS_chr3_0916_M9_misf_G6 [cytoplasm]

4179. PAS chr3 0916 M9 ERAD sec Dsk2p Rad23p Png1p Uba1p complex
   PAS_chr3_0916_M9_misf_G6 [cytoplasm] → 2 N-Acetyl-D-glucosamine 1-phosphate [cytoplasm] + 7 D-Mannose [endoplasmic reticulum] + PAS_chr3_0916_misfolding [cytoplasm]

4180. PAS_chr3_0916_M8_COPII_common_ERGLA_Sec12p_Sar1p_Sec23p_Sec24p_Erv29p COPII formation
   PAS_chr3_0916_M8_COP_coated [endoplasmic reticulum] → PAS_chr3_0916_M8_COP_coated [cytoplasm]

4181. PAS_chr3_0916_M8_COPII_common_ERGLA_Ypt1p_Uso1p_bug1p_Bet3p_Bet5p_Trs20p_Trs23p_Trs31p_Trs33p COPII fusion
   H2O [cytoplasm] + GTP [cytoplasm] + PAS_chr3_0916_M8_COP_coated [cytoplasm] → H+ [cytoplasm] + Phosphate [cytoplasm] + GDP [cytoplasm] + PAS_chr3_0916_M8 [Golgi]

4182. PAS chr3 0916 M8 GNG G4 mature transportFromGolgiToOthercompartment
   PAS_chr3_0916_M8_GNG_G4_mature [Golgi] → PAS_chr3_0916_folding [Golgi membrane]

4183. GDPMANNtg_no_1_fwd_complex_formation
   PAS_chr3_0916_folding [Golgi membrane] → GDPMANNtg_no_1_fwd_complex [cytoplasm]

4184. PAS_chr3_0922_Post_translation_PSTA_sec_BIP_NEFS_complex
   15 H2O [cytoplasm] + 15 ATP [cytoplasm] + PAS_chr3_0922_translocate_3 [cytoplasm] → 15 H+ [cytoplasm] + 15 Phosphate [cytoplasm] + 15 ADP [cytoplasm] + PAS_chr3_0922 [endoplasmic reticulum]